One subsystem of 1019.50 (emmamglass/PATHGENN), a genome-scale metabolic model of Capnocytophaga sputigena: 4 reactions and 5 genes.
The model file names no subsystems; reactions are grouped by the subsystem or pathway that their identifiers have in BiGG, VMH, KEGG or MetaCyc, so a group may be only a fragment of its pathway.
Gene identifiers with a prefix, such as cspu:CGC55_04160, appear to be sequence matches in KEGG and can belong to other species.

reaction | equation | compartment | EC | gene rule | PMID
Glutamate Racemase | L-Glutamate <-> D-Glutamate | cytosol | 5.1.1.3 | cspu:CGC55_04160 | -
UDP-N-acetylmuramoyl-L-alanine:D-glutamate ligase(ADP-forming) | UDP-N-acetylmuramoyl-L-alanine + ATP + D-Glutamate -> UDP-N-acetylmuramoyl-L-alanyl-D-glutamate + ADP + Phosphate + H+ | cytosol | 6.3.2.9 | cspu:CGC55_11560 | -
UDP-N-acetylmuramate:L-alanine ligase (ADP-forming) | UDP-MurNAc + ATP + L-Alanine -> UDP-N-acetylmuramoyl-L-alanine + ADP + Phosphate + H+ | cytosol | 6.3.2.8 | pbut:DTO10_05370 or cspu:CGC55_00605 | -
D-Glutamine amidohydrolase | D-Glutamine + H2O -> NH3 + D-Glutamate | cytosol | 3.5.1.2, 3.5.1.35, 3.5.1.38 | capn:CBG49_02080 | -

Subsystem: D-Glutamine and D-glutamate metabolism